Histidine metabolism in Limosilactobacillus reuteri
Subsystem of Lactobacillus reuteri strain I49 (Tjmoutinho/Lactobacillus), a genome-scale metabolic model of Limosilactobacillus reuteri. It holds 4 reactions and 4 genes.
The model file names no subsystems; reactions are grouped by the subsystem or pathway that their identifiers have in BiGG, VMH, KEGG or MetaCyc, so a group may be only a fragment of its pathway.

- H2O + Anserine <=> beta-Alanine + 1-Methylhistidine in the cytosol. beta-Alanyl-N(pai)-methyl-L-histidine hydrolase (EC 3.4.13.20, 3.4.13.5), encoded by 1598_._349_._peg_._489.
- L-Glutamate + Formamide => H2O + N-Formimino-L-glutamate in the cytosol. N-Formimino-L-glutamate formiminohydrolase (EC 3.5.3.8), encoded by 1598_._349_._peg_._920.
- L-Glutamate + 5-Formiminotetrahydrofolate <=> Tetrahydrofolate + N-Formimino-L-glutamate in the cytosol. 5-Formiminotetrahydrofolate:L-glutamate N-formiminotransferase (EC 2.1.2.5), encoded by 1598_._349_._peg_._1878.
- D-erythro-imidazol-glycerol-phosphate => H2O + imidazole acetol-phosphate in the cytosol. D-erythro-1-(Imidazol-4-yl)glycerol 3-phosphate hydro-lyase (EC 4.2.1.19), encoded by 1598_._349_._peg_._1500.